One subsystem of 887712.6 (emmamglass/PATHGENN), a genome-scale metabolic model of Chlamydia trachomatis L2c: 5 reactions and 3 genes.
The model file names no subsystems; reactions are grouped by the subsystem or pathway that their identifiers have in BiGG, VMH, KEGG or MetaCyc, so a group may be only a fragment of its pathway.
Identifiers like ctrp:L11322_00670 are KEGG genes, often of other species, which seem to stand in for this genome's matching genes.

- Phenylpyruvate + L-Glutamate ⇌ L-Phenylalanine + 2-Oxoglutarate in the cytosol. Phenylalanine Transaminase (EC 2.6.1.1, 2.6.1.5, 2.6.1.57), encoded by ctrp:L11322_00670.
- Dihydro-3-coumaric acid + NADH + O2 + H+ → 2,3-Dihydroxyphenylpropanoate + H2O + NAD in the cytosol. 3-(3-Hydroxyphenyl)Propanoate,Nadh:Oxygen Oxidoreductase (2-Hydroxylating) (EC 1.14.13.127), encoded by bstg:WT74_05055.
- 3-Coumaric acid + NADH + O2 + H+ → 2,3-dihydroxicinnamic acid + H2O + NAD in the cytosol. (2E)-3-(3-Hydroxyphenyl)Prop-2-Enoate,Nadh:Oxygen Oxidoreductase (2-Hydroxylating) (EC 1.14.13.127), encoded by bstg:WT74_05055.
- 2-Phenylacetamide + H2O + H+ ⇌ PACT + NH3 in the cytosol. 2-phenylacetamide amidohydrolase (EC 3.5.1.4), encoded by lagg:B0E33_10030.
- (E)-8-methyl-6-nonenoate → Isobutyryl-CoA + 3 Malonyl-CoA in the cytosol. R09090, no gene assigned.

Genes: ctrp:L11322_00670, bstg:WT74_05055, lagg:B0E33_10030

Subsystem: Phenylalanine metabolism